De Novo Triacylglycerol Biosynthesis TG(18:4(6Z,9Z,12Z,15Z)/18:3(9Z,12Z,15Z)/18:4(6Z,9Z,12Z,15Z)) (SMP0025873, PW026748)

Organism: Homo sapiens
Category: Metabolic

Description
A triglyceride (TG, triacylglycerol, TAG, or triacylglyceride) is an ester derived from glycerol and three fatty acids. Triglycerides are the main constituents of body fat in humans and other animals, as well as vegetable fat. They are also present in the blood to enable the bidirectional transference of adipose fat and blood glucose from the liver, and are a major component of human skin oils. (Wikipedia) De novo biosynthesis of triglycerides is also known as the phosphatidic acid pathway, and it is mainly associated with the liver and adipose tissue. All membrane-localized enzymes are coloured dark green in the image. First, dihydroxyacetone phosphate (or glycerone phosphate) from glycolysis is used by the cytosolic enzyme glycerol-3-phosphate dehydrogenase [NAD(+)] to synthesize sn-glycerol 3-phosphate. Second, the mitochondrial outer membrane enzyme glycerol-3-phosphate acyltransferase esterifies an acyl-group to the sn-1 position of sn-glycerol 3-phosphate to form 1-acyl-sn-glycerol 3-phosphate (lysophosphatidic acid or LPA). The next three steps are localized to the endoplasmic reticulum membrane. The enzyme 1-acyl-sn-glycerol-3-phosphate acyltransferase converts LPA into phosphatidic acid (1,2-diacyl-sn-glycerol 3-phosphate) by esterifying an acyl-group to the sn-2 position of the glycerol backbone. Next, magnesium-dependent phosphatidate phosphatase catalyzes the conversion of phosphatidic acid into diacylglycerol. Last, the enzyme diacylglycerol O-acyltransferase synthesizes triacylglycerol from diacylglycerol and a fatty acyl-CoA.

Steps
1. NADH + Dihydroxyacetone phosphate + Hydrogen Ion => NAD + Glycerol 3-phosphate; catalysed by Glycerol-3-phosphate dehydrogenase [NAD(+)], cytoplasmic (GPD1)
2. Glycerol 3-phosphate + Stearidonoyl-CoA => Coenzyme A + LPA(18:4(6Z,9Z,12Z,15Z)/0:0); catalysed by Glycerol-3-phosphate acyltransferase 1, mitochondrial (GPAM)
3. alpha-Linolenoyl-CoA + LPA(18:4(6Z,9Z,12Z,15Z)/0:0) => Coenzyme A + PA(18:4(6Z,9Z,12Z,15Z)/18:3(9Z,12Z,15Z)); catalysed by 1-acyl-sn-glycerol-3-phosphate acyltransferase alpha (AGPAT1)
4. Water + PA(18:4(6Z,9Z,12Z,15Z)/18:3(9Z,12Z,15Z)) => DG(18:4(6Z,9Z,12Z,15Z)/18:3(9Z,12Z,15Z)/0:0) + Phosphate; catalysed by Phosphatidate phosphatase LPIN1 (LPIN1)
5. DG(18:4(6Z,9Z,12Z,15Z)/18:3(9Z,12Z,15Z)/0:0) + Stearidonoyl-CoA => Coenzyme A + TG(18:4(6Z,9Z,12Z,15Z)/18:3(9Z,12Z,15Z)/18:4(6Z,9Z,12Z,15Z)); catalysed by Diacylglycerol O-acyltransferase 1 (DGAT1)

Linked pathways
Glycolysis via Dihydroxyacetone phosphate

Proteins
Glycerol-3-phosphate acyltransferase 1, mitochondrial (GPAM, Q9HCL2); Glycerol-3-phosphate dehydrogenase [NAD(+)], cytoplasmic (GPD1, P21695); 1-acyl-sn-glycerol-3-phosphate acyltransferase alpha (AGPAT1, Q99943); Diacylglycerol O-acyltransferase 1 (DGAT1, O75907); Phosphatidate phosphatase LPIN1 (LPIN1, Q14693)

Metabolites
Coenzyme A; DG(18:4(6Z,9Z,12Z,15Z)/18:3(9Z,12Z,15Z)/0:0); Dihydroxyacetone phosphate; Glycerol 3-phosphate; Hydrogen Ion; LPA(18:4(6Z,9Z,12Z,15Z)/0:0); NAD; NADH; PA(18:4(6Z,9Z,12Z,15Z)/18:3(9Z,12Z,15Z)); Phosphate; Stearidonoyl-CoA; TG(18:4(6Z,9Z,12Z,15Z)/18:3(9Z,12Z,15Z)/18:4(6Z,9Z,12Z,15Z)); Water; alpha-Linolenoyl-CoA

References
PMID 18238778, PMID 21873652, PMID 16214399, PMID 8944226, PMID 24549054, PMID 7772607, PMID 14702039, PMID 17974005